Cardiolipin Biosynthesis CL(11:0/17:0/a-17:0/i-19:0) (SMP0185008)

Organism: Homo sapiens
Category: Metabolite Pathway / Metabolic

Reactions among these elements:
1. Dihydroxyacetone phosphate + NADH => Glycerol 3-phosphate + NAD; catalysed by Glycerol-3-phosphate dehydrogenase [NAD(+)], cytoplasmic (GPD1)

Proteins:
Glycerol-3-phosphate dehydrogenase [NAD(+)], cytoplasmic (GPD1, P21695); 1-Acyl-sn-glycerol-3-phosphate acyltransferase epsilon (AGPAT5, Q9NUQ2); Phosphatidate cytidylyltransferase 2 (CDS2, O95674); CDP-diacylglycerol--glycerol-3-phosphate 3-phosphatidyltransferase, mitochondrial (PGS1, Q32NB8); Phosphatidylglycerophosphatase and protein-tyrosine phosphatase 1 (PTPMT1, Q8WUK0); Cardiolipin synthase (CRLS1, Q9UJA2); Glycerol-3-phosphate acyltransferase

Genes in the diagram:
GPAM

Metabolites:
CDP-DG(a-17:0/i-19:0); Coenzyme A; Cytidine monophosphate; Cytidine triphosphate; Dihydroxyacetone phosphate; Glycerol 3-phosphate; Heptadecanoyl-CoA; Hydrogen Ion; NAD; NADH; PG(16:0/16:0); Phosphate; Pyrophosphate; Undecanoyl-CoA; Water

Description:
Cardiolipin (CL) is an important component of the inner mitochondrial membrane where it constitutes about 20% of the total lipid composition. It is essential for the optimal function of numerous enzymes that are involved in mitochondrial energy metabolism (Wikipedia). Cardiolipin biosynthesis occurs mainly in the mitochondria, but there also exists an alternative synthesis route for CDP-diacylglycerol that takes place in the endoplasmic reticulum. This second route may supplement this pathway. All membrane-localized enzymes are coloured dark green in the image. First, dihydroxyacetone phosphate (or glycerone phosphate) from glycolysis is used by the cytosolic enzyme glycerol-3-phosphate dehydrogenase [NAD(+)] to synthesize sn-glycerol 3-phosphate. Second, the mitochondrial outer membrane enzyme glycerol-3-phosphate acyltransferase esterifies an acyl-group to the sn-1 position of sn-glycerol 3-phosphate to form 1-acyl-sn-glycerol 3-phosphate (lysophosphatidic acid or LPA). Third, the enzyme 1-acyl-sn-glycerol-3-phosphate acyltransferase converts LPA into phosphatidic acid (PA or 1,2-diacyl-sn-glycerol 3-phosphate) by esterifying an acyl-group to the sn-2 position of the glycerol backbone. PA is then transferred to the inner mitochondrial membrane to continue cardiolipin synthesis. Fourth, magnesium-dependent phosphatidate cytidylyltransferase catalyzes the conversion of PA into CDP-diacylglycerol. Fifth, CDP-diacylglycerol--glycerol-3-phosphate 3-phosphatidyltransferase synthesizes phosphatidylglycerophosphate (PGP). Sixth, phosphatidylglycerophosphatase and protein-tyrosine phosphatase dephosphorylates PGP to form phosphatidylglycerol (PG). Last, cardiolipin synthase catalyzes the synthesis of cardiolipin by transferring a phosphatidyl group from a second CDP-diacylglycerol to PG. It requires a divalent metal cation cofactor.

References:
PMID 16678169, PMID 21173190, PMID 22409430, PMID 18238778, PMID 16460752, PMID 24549054, PMID 7772607, PMID 14702039, PMID 17974005